# Starch and sucrose metabolism - Streptomyces sp. CFMR 7
KEGG pathway scz00500
Organism: Streptomyces sp. CFMR 7 (Prokaryotes > Bacteria > Actinomycetota > Streptomyces)
Genes are placed on KEGG's reference pathway by orthology. The organism may not use every step.
Class: Metabolism > Carbohydrate metabolism

Trehalose biosynthesis, D-glucose-1P => trehalose (module M00565, partly present):
1) D-Glucose 1-phosphate => ADP-glucose. Reaction R00948. No gene is listed for this step.
2) ADP-glucose => Amylose. Reaction R02421. No gene is listed for this step.
3) Amylose <=> Starch (R02110, EC 2.4.1.18). Catalysed by 1,4-alpha-glucan branching enzyme: ABE83_10400.
4) Starch => Maltodextrin. Starch + n H2O <=> (n+1) Maltodextrin (R11261, EC 3.2.1.68). Catalysed by isoamylase: ABE83_10325, ABE83_06080.
5) Maltodextrin <=> 1-alpha-D-[(1->4)-alpha-D-Glucosyl](n-1)-alpha-D-glucopyranoside (R01824, EC 5.4.99.15). Catalysed by (1->4)-alpha-D-glucan 1-alpha-D-glucosylmutase: ABE83_06085.
6) 1-alpha-D-[(1->4)-alpha-D-Glucosyl](n-1)-alpha-D-glucopyranoside => alpha,alpha-Trehalose. 1-alpha-D-[(1->4)-alpha-D-Glucosyl](n-1)-alpha-D-glucopyranoside + H2O <=> alpha,alpha-Trehalose + Maltodextrin (R11256, EC 3.2.1.141). Catalysed by maltooligosyltrehalose trehalohydrolase: ABE83_06110.

Glycogen degradation, glycogen => glucose-6P (module M00855, partly present):
1) Starch => D-Glucose 1-phosphate. Starch + Orthophosphate <=> Amylose + D-Glucose 1-phosphate (R02111, EC 2.4.1.1). Catalysed by glycogen phosphorylase: ABE83_10380; 4-alpha-glucanotransferase: ABE83_24835.
2) D-Glucose 1-phosphate <=> D-Glucose 6-phosphate (R08639, EC 5.4.2.2). Catalysed by phosphoglucomutase: ABE83_33675.

Further reactions:
D-Glucose 1-phosphate => UDP-glucose. UTP + D-Glucose 1-phosphate <=> Diphosphate + UDP-glucose (R00289, EC 2.7.7.9). Catalysed by UTP--glucose-1-phosphate uridylyltransferase: ABE83_21075, ABE83_21885.
D-Glucose => D-Glucose 6-phosphate. ATP + D-Glucose <=> ADP + D-Glucose 6-phosphate (R00299, EC 2.7.1.2). Catalysed by glucokinase: ABE83_05330, ABE83_27350, ABE83_32505, ABE83_15880.
D-Glucose 6-phosphate <=> D-Fructose 6-phosphate (R00771, EC 5.3.1.9). Catalysed by glucose-6-phosphate isomerase: ABE83_28355.
UDP-glucose + D-Glucose 6-phosphate => alpha,alpha'-Trehalose 6-phosphate. UDP-glucose + alpha-D-Glucose 6-phosphate <=> UDP + alpha,alpha'-Trehalose 6-phosphate (R02737, EC 2.4.1.15). Catalysed by trehalose 6-phosphate synthase: ABE83_15860.
alpha,alpha'-Trehalose 6-phosphate => alpha,alpha-Trehalose. alpha,alpha'-Trehalose 6-phosphate + H2O <=> alpha,alpha-Trehalose + Orthophosphate (R02778, EC 3.1.3.12). Catalysed by trehalose 6-phosphate phosphatase: ABE83_15865.
alpha,alpha-Trehalose => alpha,alpha'-Trehalose 6-phosphate. alpha,alpha-Trehalose + Protein N(pi)-phospho-L-histidine <=> alpha,alpha'-Trehalose 6-phosphate + Protein histidine (R02780, EC 2.7.1.201). Catalysed by sugar PTS system EIIA component: ABE83_31045.
D-Glucose 1-phosphate + ADP-glucose => alpha-Maltose 1-phosphate. ADP-glucose + D-Glucose 1-phosphate <=> ADP + alpha-Maltose 1-phosphate (R11530, EC 2.4.1.342). Catalysed by alpha-maltose-1-phosphate synthase: ABE83_25135.
alpha-Maltose 1-phosphate => Amylose. alpha-Maltose 1-phosphate + Amylose(n) <=> Orthophosphate + Amylose(n+2) (R09994, EC 2.4.99.16). Catalysed by starch synthase (maltosyl-transferring): ABE83_10385.
Cellulose => Cellobiose. Cellulose + H2O <=> Cellulose + Cellobiose (R02886, EC 3.2.1.91). Catalysed by cellulose 1,4-beta-cellobiosidase: ABE83_01120.
Cellobiose => D-Glucose. Cellobiose + H2O <=> 2 D-Glucose (R00306, EC 3.2.1.21). Catalysed by beta-glucosidase: ABE83_15265, ABE83_25965, ABE83_09700; beta-glucosidase: ABE83_06105, ABE83_15725, ABE83_02600, ABE83_09705, ABE83_23990.
6-Phospho-beta-D-glucosyl-(1,4)-D-glucose => D-Glucose 6-phosphate + D-Glucose. 6-Phospho-beta-D-glucosyl-(1,4)-D-glucose + H2O <=> D-Glucose + D-Glucose 6-phosphate (R00839, EC 3.2.1.86). Catalysed by 6-phospho-beta-glucosidase: ABE83_24790, ABE83_04125.
Cellulose => Cellodextrin. Cellulose + H2O <=> Cellulose + Cellodextrin (R11307, EC 3.2.1.4). Catalysed by endoglucanase: ABE83_12065, ABE83_10500, ABE83_23815, ABE83_05735.
Cellodextrin => Cellobiose + D-Glucose. Cellodextrin + (n-2) H2O <=> (n-2) D-Glucose + Cellobiose (R02887, EC 3.2.1.21). Catalysed by beta-glucosidase: ABE83_15265, ABE83_25965, ABE83_09700; beta-glucosidase: ABE83_06105, ABE83_15725, ABE83_02600, ABE83_09705, ABE83_23990.
Cellodextrin <=> Cellobiose (R11308, EC 3.2.1.4, 3.2.1.91). Catalysed by endoglucanase: ABE83_12065, ABE83_10500, ABE83_23815, ABE83_05735; cellulose 1,4-beta-cellobiosidase: ABE83_01120.
Starch <=> Dextrin + Maltose (R02112, EC 3.2.1.1). Catalysed by alpha-amylase: ABE83_26925; maltose alpha-D-glucosyltransferase / alpha-amylase: ABE83_10390.
Maltose => D-Glucose. Maltose + H2O <=> 2 D-Glucose (R00028, EC 3.2.1.20). Catalysed by alpha-glucosidase: ABE83_26915, ABE83_34215, ABE83_31025.
Maltose <=> alpha,alpha-Trehalose (R01557, EC 5.4.99.16). Catalysed by maltose alpha-D-glucosyltransferase / alpha-amylase: ABE83_10390.
Maltose => Maltose 6'-phosphate. Protein N(pi)-phospho-L-histidine + Maltose <=> Protein histidine + Maltose 6'-phosphate (R04111, EC 2.7.1.208). Catalysed by sugar PTS system EIIA component: ABE83_31045.
Maltose => D-Glucose + Amylose. Amylose + n D-Glucose <=> n Maltose (R05196, EC 2.4.1.25). Catalysed by 4-alpha-glucanotransferase: ABE83_24835.
Maltose => alpha-Maltose 1-phosphate. ATP + Maltose <=> ADP + alpha-Maltose 1-phosphate (R09945, EC 2.7.1.175). Catalysed by maltokinase: ABE83_10395.
Maltodextrin => Maltose. Maltodextrin + H2O <=> Maltose (R11262, EC 3.2.1.1). Catalysed by alpha-amylase: ABE83_26925; maltose alpha-D-glucosyltransferase / alpha-amylase: ABE83_10390.
Sucrose => D-Glucose + D-Fructose. Sucrose + H2O <=> D-Fructose + D-Glucose (R00801, EC 3.2.1.20). Catalysed by alpha-glucosidase: ABE83_26915, ABE83_34215, ABE83_31025.
D-Fructose => D-Fructose 6-phosphate. ATP + D-Fructose <=> ADP + D-Fructose 6-phosphate (R00760, EC 2.7.1.4). Catalysed by fructokinase: ABE83_33020.
Sucrose => Sucrose 6-phosphate. Sucrose + Protein N(pi)-phospho-L-histidine <=> Sucrose 6-phosphate + Protein histidine (R00811, EC 2.7.1.211). Catalysed by sucrose PTS system EIIBCA or EIIBC component: ABE83_15655.
beta-D-Glucoside => D-Glucose. beta-D-Glucoside + H2O <=> D-Glucose + ROH (R03527, EC 3.2.1.21). Catalysed by beta-glucosidase: ABE83_15265, ABE83_25965, ABE83_09700; beta-glucosidase: ABE83_06105, ABE83_15725, ABE83_02600, ABE83_09705, ABE83_23990.
